One subsystem of 1338.85 (emmamglass/PATHGENN), a genome-scale metabolic model of Streptococcus intermedius: 12 reactions and 11 genes.
The model file names no subsystems; reactions are grouped by the subsystem or pathway that their identifiers have in BiGG, VMH, KEGG or MetaCyc, so a group may be only a fragment of its pathway.
The model names genes by KEGG entries, such as lcn:C270_04450. These are probably homologs, not this organism's own genes.

- 5-Formyltetrahydrofolate + ATP => ADP + Phosphate + 5-10-Methenyltetrahydrofolate in the cytosol. 5-Formyltetrahydrofolate Cyclo-Ligase (EC 6.3.3.2), encoded by lcn:C270_04450 or siu:SII_1674 or rum:CK1_06990.
- 10-Formyltetrahydrofolate + H+ <=> 5-10-Methenyltetrahydrofolate + H2O in the cytosol. Methenyltetrahydrofolate Cyclohydrolase (EC 3.5.4.9), encoded by sib:SIR_0403.
- NADPH + 5-10-Methenyltetrahydrofolate <=> 5-10-Methylenetetrahydrofolate + NADP in the cytosol. Methylenetetrahydrofolate Dehydrogenase (Nadp+) (EC 1.5.1.5), encoded by sib:SIR_0403.
- N-Formyl-GAR + 2 H+ + Tetrahydrofolate <=> GAR + H2O + 5-10-Methenyltetrahydrofolate in the cytosol. N2-Formyl-N1-(5-phospho-D-ribosyl)glycinamide formyltransferase (EC 2.1.2.2), encoded by sie:SCIM_0026.
- Folate + 2 NADPH + 2 H+ <=> Tetrahydrofolate + 2 NADP in the cytosol. 5,6,7,8-Tetrahydrofolate:Nadp+ Oxidoreductase (EC 1.5.1.3), encoded by sie:SCIM_0709.
- NADP + Tetrahydrofolate <=> NADPH + H+ + Dihydrofolate in the cytosol. 5,6,7,8-tetrahydrofolate:NADP+ oxidoreductase (EC 1.5.1.3), encoded by sie:SCIM_0709.
- NAD + Dihydrofolate <=> NADH + H+ + Folate in the cytosol. Dihydrofolate:NAD+ oxidoreductase (EC 1.5.1.3), encoded by sie:SCIM_0709.
- 2 NAD + Tetrahydrofolate <=> 2 NADH + 2 H+ + Folate in the cytosol. 5,6,7,8-Tetrahydrofolate:NAD+ oxidoreductase (EC 1.5.1.3), encoded by sie:SCIM_0709.
- NADP + Dihydrofolate <=> NADPH + H+ + Folate in the cytosol. Dihydrofolate:NADP+ oxidoreductase (EC 1.5.1.3), encoded by sie:SCIM_0709.
- NADH + H+ + Dihydrofolate <=> NAD + Tetrahydrofolate in the cytosol. 5,6,7,8-Tetrahydrofolate:NAD+ oxidoreductase (EC 1.5.1.3), encoded by sie:SCIM_0709.
- ATP + Formate + Tetrahydrofolate <=> ADP + Phosphate + 10-Formyltetrahydrofolate in the cytosol. Formate--Tetrahydrofolate Ligase (EC 6.3.4.3), encoded by asac:ATHSA_0965 or siu:SII_0559.
- L-Methionyl-tRNA + 10-Formyltetrahydrofolate <=> N-Formylmethionyl-tRNA + H+ + Tetrahydrofolate in the cytosol. 10-Formyltetrahydrofolate:L-methionyl-tRNA N-formyltransferase (EC 2.1.2.9), encoded by eat:EAT1b_2867 or tmr:Tmar_0918 or sie:SCIM_0370.

Genes: sie:SCIM_0709, sib:SIR_0403, sie:SCIM_0026, asac:ATHSA_0965, siu:SII_0559, lcn:C270_04450, siu:SII_1674, rum:CK1_06990, eat:EAT1b_2867, tmr:Tmar_0918, sie:SCIM_0370

Subsystem: One carbon pool by folate